Murein Biosynthesis in an organism or community that the file does not name
Subsystem of CP045349 (sDiegoMart/coralme), a genome-scale metabolic model of an organism or community that the file does not name. It holds 12 reactions and 9 genes.
The model file names no subsystems; reactions are grouped by the subsystem or pathway that their identifiers have in BiGG, VMH, KEGG or MetaCyc, so a group may be only a fragment of its pathway.

- H2O + Two linked disacharide pentapeptide and tripeptide murein units (uncrosslinked, middle of chain) -> D-Alanine + Two linked disacharide tetrapeptide and tripeptide murein units (uncrosslinked, middle of chain) in the periplasm. Murein D,D-carboxypeptidase (murein5p3p) (periplasm) (EC 3.4.16.4, 3.4.21.-), encoded by G_PA14_12100 [FIV02_20240] or G_PA14_24690 [FIV02_16210]. MetaNetX MNXR143209.
- 2 Undecaprenyl-diphospho-N-acetylmuramoyl-(N-acetylglucosamine)-L-ala-D-glu-meso-2,6-diaminopimeloyl-D-ala-D-ala [cytosol] -> 2 H+ [cytosol] + 2 Undecaprenyl diphosphate [cytosol] + Two linked disacharide pentapeptide murein units (uncrosslinked, middle of chain) [periplasm]. Murein polymerizing transglycosylase (EC 2.4.1.-, 2.4.1.129), encoded by (G_PA14_62200 [FIV02_18985] and G_PA14_57360 [FIV02_04730] and G_PA14_60390 [FIV02_04910]) or (G_PA14_66670 [FIV02_02690] and G_PA14_57360 [FIV02_04730] and G_PA14_60390 [FIV02_04910]) or (G_PA14_04950 [FIV02_22195] and G_PA14_57360 [FIV02_04730] and G_PA14_60390 [FIV02_04910]). MetaNetX MNXR143249.
- Two linked disacharide pentapeptide murein units (uncrosslinked, middle of chain) -> D-Alanine + Two disacharide linked murein units, pentapeptide crosslinked tetrapeptide (A2pm->D-ala) (middle of chain) in the periplasm. Murein crosslinking transpeptidase 1A:(A2pm->D-ala) (periplasm) (EC 2.4.1.-, 2.4.1.129), encoded by G_PA14_12060 [FIV02_20260] or G_PA14_57425 [FIV02_04705] or G_PA14_62200 [FIV02_18985] or G_PA14_66670 [FIV02_02690]. MetaNetX MNXR101426.
- H2O + Two disacharide linked murein units, pentapeptide crosslinked tetrapeptide (A2pm->D-ala) (middle of chain) -> D-Alanine + Two disacharide linked murein units, tetrapeptide corsslinked tetrapeptide (A2pm->D-ala) (middle of chain) in the periplasm. Murein D,D-carboxypeptidase (murein5px4p) (periplasm) (EC 3.4.16.4, 3.4.21.-), encoded by G_PA14_12100 [FIV02_20240] or G_PA14_24690 [FIV02_16210]. MetaNetX MNXR143206.
- H2O + Two disacharide linked murein units, pentapeptide crosslinked tetrapeptide (A2pm->D-ala) (middle of chain) -> D-Alanyl-D-alanine + Two disacharide linked murein units, tripeptide crosslinked tetrapeptide (A2pm->D-ala) (middle of chain) in the periplasm. Murein L,D-carboxypeptidase (murein5px4p) (periplasm) (EC 3.4.17.13), no gene assigned. MetaNetX MNXR143237.
- Two linked disacharide pentapeptide murein units (uncrosslinked, middle of chain) -> D-Alanyl-D-alanine + Two disacharide linked murein units, pentapeptide corsslinked tripeptide (A2pm->A2pm) (middle of chain) in the periplasm. Murein crosslinking transpeptidase 1B:(A2pm->A2pm) (periplasm) (EC 2.4.1.-, 2.4.1.129), encoded by G_PA14_62200 [FIV02_18985] or G_PA14_66670 [FIV02_02690]. MetaNetX MNXR143204.
- H2O + Two disacharide linked murein units, pentapeptide corsslinked tripeptide (A2pm->A2pm) (middle of chain) -> D-Alanyl-D-alanine + Two disacharide linked murein units, tripeptide crosslinked tripeptide (A2pm->A2pm) (middle of chain) in the periplasm. Murein L,D-carboxypeptidase (murein5px3p) (periplasm) (EC 3.4.17.13), no gene assigned. MetaNetX MNXR143241.
- H2O + Two linked disacharide pentapeptide murein units (uncrosslinked, middle of chain) -> D-Alanine + Two linked disacharide pentapeptide and tetrapeptide murein units (uncrosslinked, middle of chain) in the periplasm. Murein D,D-carboxypeptidase (murein5p5p) (periplasm) (EC 3.4.16.4, 3.4.21.-), encoded by G_PA14_12100 [FIV02_20240] or G_PA14_24690 [FIV02_16210]. MetaNetX MNXR101431.
- H2O + Two linked disacharide pentapeptide and tetrapeptide murein units (uncrosslinked, middle of chain) -> D-Alanine + Two linked disacharide tetrapeptide murein units (uncrosslinked, middle of chain) in the periplasm. Murein D,D-carboxypeptidase (murein5p4p) (periplasm) (EC 3.4.16.4, 3.4.21.-), encoded by G_PA14_12100 [FIV02_20240] or G_PA14_24690 [FIV02_16210]. MetaNetX MNXR143208.
- Undecaprenyl-diphospho-N-acetylmuramoyl-(N-acetylglucosamine)-L-ala-D-glu-meso-2,6-diaminopimeloyl-D-ala-D-ala [cytosol] + Two linked disacharide pentapeptide murein units (uncrosslinked, middle of chain) [periplasm] -> H+ [cytosol] + Undecaprenyl diphosphate [cytosol] + Three linked disacharide pentapeptide murein units (uncrosslinked, middle of chain) [periplasm]. Murein polymerizing transglycosylase 2 (three linked units) (EC 2.4.1.-, 2.4.1.129), encoded by (G_PA14_62200 [FIV02_18985] and G_PA14_57360 [FIV02_04730] and G_PA14_60390 [FIV02_04910]) or (G_PA14_66670 [FIV02_02690] and G_PA14_57360 [FIV02_04730] and G_PA14_60390 [FIV02_04910]) or (G_PA14_04950 [FIV02_22195] and G_PA14_57360 [FIV02_04730] and G_PA14_60390 [FIV02_04910]). MetaNetX MNXR143250.
- Three linked disacharide pentapeptide murein units (uncrosslinked, middle of chain) -> 2 D-Alanine + Three disacharide linked murein units (pentapeptide crosslinked tetrapeptide (A2pm->D-ala) tetrapeptide corsslinked tetrapeptide (A2pm->D-ala)) (middle of chain) in the periplasm. Murein crosslinking transpeptidase 1A:(A2pm->D-ala) (periplasm) (EC 2.4.1.-, 2.4.1.129), encoded by G_PA14_57425 [FIV02_04705] or G_PA14_66670 [FIV02_02690] or G_PA14_62200 [FIV02_18985]. MetaNetX MNXR143205.
- H2O + Three disacharide linked murein units (pentapeptide crosslinked tetrapeptide (A2pm->D-ala) tetrapeptide corsslinked tetrapeptide (A2pm->D-ala)) (middle of chain) -> D-Alanine + Three disacharide linked murein units (tetrapeptide crosslinked tetrapeptide (A2pm->D-ala) & tetrapeptide corsslinked tetrapeptide (A2pm->D-ala)) (middle of chain) in the periplasm. Murein D,D-carboxypeptidase (murein5px4px4p) (periplasm) (EC 3.4.16.4, 3.4.21.-), encoded by G_PA14_12100 [FIV02_20240] or G_PA14_24690 [FIV02_16210]. MetaNetX MNXR143207.

Genes: G_PA14_12060, G_PA14_57425, G_PA14_62200, G_PA14_66670, G_PA14_12100, G_PA14_24690, G_PA14_57360, G_PA14_60390, G_PA14_04950